A KEGG organism pathway
Organism: Caprimulgus europaeus (Eurasian nightjar)
Genes are placed on KEGG's reference pathway by orthology. The organism may not use every step.
Only part of this genome's gene assignments is listed here. (part 1 of 7)

[Reaction sequence 1]
1. Acetyl-[acyl-carrier protein] + Malonyl-[acyl-carrier protein] <=> Acetoacetyl-[acp]. Acetyl-[acyl-carrier protein] + Malonyl-[acyl-carrier protein] <=> Acetoacetyl-[acp] + CO2 + Acyl-carrier protein (R04355, EC 2.3.1.179, 2.3.1.85). Catalysed by fatty acid synthase, animal type: FASN (306726960); 3-oxoacyl-[acyl-carrier-protein] synthase II: OXSM (306720387).
2. Acetoacetyl-[acp] <=> (3R)-3-Hydroxybutanoyl-[acyl-carrier protein]. (3R)-3-Hydroxybutanoyl-[acyl-carrier protein] + NADP+ <=> Acetoacetyl-[acp] + NADPH + H+ (R04533, EC 2.3.1.85). Catalysed by fatty acid synthase, animal type: FASN.
3. (3R)-3-Hydroxybutanoyl-[acyl-carrier protein] <=> But-2-enoyl-[acyl-carrier protein]. (3R)-3-Hydroxybutanoyl-[acyl-carrier protein] <=> But-2-enoyl-[acyl-carrier protein] + H2O (R04428, EC 2.3.1.85). Catalysed by fatty acid synthase, animal type: FASN.
4. But-2-enoyl-[acyl-carrier protein] <=> Butyryl-[acp]. Butyryl-[acp] + NADP+ <=> But-2-enoyl-[acyl-carrier protein] + NADPH + H+ (R04430, EC 2.3.1.85, 1.3.1.-). Catalysed by fatty acid synthase, animal type: FASN; mitochondrial enoyl-[acyl-carrier protein] reductase / trans-2-enoyl-CoA reductase: MECR (306728439).
5. Butyryl-[acp] + Malonyl-[acyl-carrier protein] <=> 3-Oxohexanoyl-[acp]. Butyryl-[acp] + Malonyl-[acyl-carrier protein] <=> 3-Oxohexanoyl-[acp] + CO2 + Acyl-carrier protein (R04952, EC 2.3.1.179, 2.3.1.85). Catalysed by fatty acid synthase, animal type: FASN; 3-oxoacyl-[acyl-carrier-protein] synthase II: OXSM.
6. 3-Oxohexanoyl-[acp] <=> (3R)-3-Hydroxyhexanoyl-[acyl-carrier protein]. (3R)-3-Hydroxyhexanoyl-[acyl-carrier protein] + NADP+ <=> 3-Oxohexanoyl-[acp] + NADPH + H+ (R04953, EC 2.3.1.85). Catalysed by fatty acid synthase, animal type: FASN.
7. (3R)-3-Hydroxyhexanoyl-[acyl-carrier protein] <=> trans-Hex-2-enoyl-[acp]. (3R)-3-Hydroxyhexanoyl-[acyl-carrier protein] <=> trans-Hex-2-enoyl-[acp] + H2O (R04954, EC 2.3.1.85). Catalysed by fatty acid synthase, animal type: FASN.
8. trans-Hex-2-enoyl-[acp] <=> Hexanoyl-[acp]. Hexanoyl-[acp] + NADP+ <=> trans-Hex-2-enoyl-[acp] + NADPH + H+ (R04956, EC 2.3.1.85, 1.3.1.-). Catalysed by fatty acid synthase, animal type: FASN; mitochondrial enoyl-[acyl-carrier protein] reductase / trans-2-enoyl-CoA reductase: MECR.
9. Hexanoyl-[acp] + Malonyl-[acyl-carrier protein] <=> 3-Oxooctanoyl-[acp]. Hexanoyl-[acp] + Malonyl-[acyl-carrier protein] <=> 3-Oxooctanoyl-[acp] + CO2 + Acyl-carrier protein (R04957, EC 2.3.1.179, 2.3.1.85). Catalysed by fatty acid synthase, animal type: FASN; 3-oxoacyl-[acyl-carrier-protein] synthase II: OXSM.
10. 3-Oxooctanoyl-[acp] <=> (3R)-3-Hydroxyoctanoyl-[acyl-carrier protein]. (3R)-3-Hydroxyoctanoyl-[acyl-carrier protein] + NADP+ <=> 3-Oxooctanoyl-[acp] + NADPH + H+ (R04536, EC 2.3.1.85). Catalysed by fatty acid synthase, animal type: FASN.
11. (3R)-3-Hydroxyoctanoyl-[acyl-carrier protein] <=> trans-Oct-2-enoyl-[acp]. (3R)-3-Hydroxyoctanoyl-[acyl-carrier protein] <=> trans-Oct-2-enoyl-[acp] + H2O (R04537, EC 2.3.1.85). Catalysed by fatty acid synthase, animal type: FASN.
12. trans-Oct-2-enoyl-[acp] <=> Octanoyl-[acp]. Octanoyl-[acp] + NADP+ <=> trans-Oct-2-enoyl-[acp] + NADPH + H+ (R04959, EC 2.3.1.85, 1.3.1.-). Catalysed by fatty acid synthase, animal type: FASN; mitochondrial enoyl-[acyl-carrier protein] reductase / trans-2-enoyl-CoA reductase: MECR.
13. Octanoyl-[acp] + Malonyl-[acyl-carrier protein] <=> 3-Oxodecanoyl-[acp]. Octanoyl-[acp] + Malonyl-[acyl-carrier protein] <=> 3-Oxodecanoyl-[acp] + CO2 + Acyl-carrier protein (R04960, EC 2.3.1.179, 2.3.1.85). Catalysed by fatty acid synthase, animal type: FASN; 3-oxoacyl-[acyl-carrier-protein] synthase II: OXSM.
14. 3-Oxodecanoyl-[acp] <=> (3R)-3-Hydroxydecanoyl-[acyl-carrier protein]. (3R)-3-Hydroxydecanoyl-[acyl-carrier protein] + NADP+ <=> 3-Oxodecanoyl-[acp] + NADPH (R04534, EC 2.3.1.85). Catalysed by fatty acid synthase, animal type: FASN.
15. (3R)-3-Hydroxydecanoyl-[acyl-carrier protein] <=> trans-Dec-2-enoyl-[acp]. (3R)-3-Hydroxydecanoyl-[acyl-carrier protein] <=> trans-Dec-2-enoyl-[acp] + H2O (R04535, EC 2.3.1.85). Catalysed by fatty acid synthase, animal type: FASN.
16. trans-Dec-2-enoyl-[acp] <=> Decanoyl-[acp]. Decanoyl-[acp] + NADP+ <=> trans-Dec-2-enoyl-[acp] + NADPH + H+ (R04962, EC 2.3.1.85, 1.3.1.-). Catalysed by fatty acid synthase, animal type: FASN; mitochondrial enoyl-[acyl-carrier protein] reductase / trans-2-enoyl-CoA reductase: MECR.
17. Decanoyl-[acp] + Malonyl-[acyl-carrier protein] <=> 3-Oxododecanoyl-[acp]. Decanoyl-[acp] + Malonyl-[acyl-carrier protein] <=> 3-Oxododecanoyl-[acp] + CO2 + Acyl-carrier protein (R04963, EC 2.3.1.179, 2.3.1.85). Catalysed by fatty acid synthase, animal type: FASN; 3-oxoacyl-[acyl-carrier-protein] synthase II: OXSM.
18. 3-Oxododecanoyl-[acp] <=> (3R)-3-Hydroxydodecanoyl-[acyl-carrier protein]. (3R)-3-Hydroxydodecanoyl-[acyl-carrier protein] + NADP+ <=> 3-Oxododecanoyl-[acp] + NADPH + H+ (R04964, EC 2.3.1.85). Catalysed by fatty acid synthase, animal type: FASN.
19. (3R)-3-Hydroxydodecanoyl-[acyl-carrier protein] <=> trans-Dodec-2-enoyl-[acp]. (3R)-3-Hydroxydodecanoyl-[acyl-carrier protein] <=> trans-Dodec-2-enoyl-[acp] + H2O (R04965, EC 2.3.1.85). Catalysed by fatty acid synthase, animal type: FASN.
20. trans-Dodec-2-enoyl-[acp] <=> Dodecanoyl-[acyl-carrier protein]. Dodecanoyl-[acyl-carrier protein] + NADP+ <=> trans-Dodec-2-enoyl-[acp] + NADPH + H+ (R04725, EC 2.3.1.85, 1.3.1.-). Catalysed by fatty acid synthase, animal type: FASN; mitochondrial enoyl-[acyl-carrier protein] reductase / trans-2-enoyl-CoA reductase: MECR.
21. Dodecanoyl-[acyl-carrier protein] + Malonyl-[acyl-carrier protein] <=> 3-Oxotetradecanoyl-[acp]. Dodecanoyl-[acyl-carrier protein] + Malonyl-[acyl-carrier protein] <=> 3-Oxotetradecanoyl-[acp] + CO2 + Acyl-carrier protein (R04726, EC 2.3.1.179, 2.3.1.85). Catalysed by fatty acid synthase, animal type: FASN; 3-oxoacyl-[acyl-carrier-protein] synthase II: OXSM.
22. 3-Oxotetradecanoyl-[acp] <=> (3R)-3-Hydroxytetradecanoyl-[acyl-carrier protein]. (3R)-3-Hydroxytetradecanoyl-[acyl-carrier protein] + NADP+ <=> 3-Oxotetradecanoyl-[acp] + NADPH + H+ (R04566, EC 2.3.1.85). Catalysed by fatty acid synthase, animal type: FASN.
23. (3R)-3-Hydroxytetradecanoyl-[acyl-carrier protein] <=> trans-Tetradec-2-enoyl-[acp]. (3R)-3-Hydroxytetradecanoyl-[acyl-carrier protein] <=> trans-Tetradec-2-enoyl-[acp] + H2O (R04568, EC 2.3.1.85). Catalysed by fatty acid synthase, animal type: FASN.
24. trans-Tetradec-2-enoyl-[acp] <=> Tetradecanoyl-[acp]. Tetradecanoyl-[acp] + NADP+ <=> trans-Tetradec-2-enoyl-[acp] + NADPH + H+ (R04967, EC 2.3.1.85, 1.3.1.-). Catalysed by fatty acid synthase, animal type: FASN; mitochondrial enoyl-[acyl-carrier protein] reductase / trans-2-enoyl-CoA reductase: MECR.
25. Tetradecanoyl-[acp] + Malonyl-[acyl-carrier protein] <=> 3-Oxohexadecanoyl-[acp]. Tetradecanoyl-[acp] + Malonyl-[acyl-carrier protein] <=> 3-Oxohexadecanoyl-[acp] + CO2 + Acyl-carrier protein (R04968, EC 2.3.1.179, 2.3.1.85). Catalysed by fatty acid synthase, animal type: FASN; 3-oxoacyl-[acyl-carrier-protein] synthase II: OXSM.
26. 3-Oxohexadecanoyl-[acp] <=> (3R)-3-Hydroxypalmitoyl-[acyl-carrier protein]. (3R)-3-Hydroxypalmitoyl-[acyl-carrier protein] + NADP+ <=> 3-Oxohexadecanoyl-[acp] + NADPH + H+ (R04543, EC 2.3.1.85). Catalysed by fatty acid synthase, animal type: FASN.
27. (3R)-3-Hydroxypalmitoyl-[acyl-carrier protein] <=> trans-Hexadec-2-enoyl-[acp]. (3R)-3-Hydroxypalmitoyl-[acyl-carrier protein] <=> trans-Hexadec-2-enoyl-[acp] + H2O (R04544, EC 2.3.1.85). Catalysed by fatty acid synthase, animal type: FASN.
28. trans-Hexadec-2-enoyl-[acp] <=> Hexadecanoyl-[acp]. Hexadecanoyl-[acp] + NADP+ <=> trans-Hexadec-2-enoyl-[acp] + NADPH + H+ (R04970, EC 2.3.1.85, 1.3.1.-). Catalysed by fatty acid synthase, animal type: FASN; mitochondrial enoyl-[acyl-carrier protein] reductase / trans-2-enoyl-CoA reductase: MECR.

[Reaction sequence 2]
1. Palmitoyl-CoA <=> trans-Hexadec-2-enoyl-CoA. Palmitoyl-CoA + FAD <=> trans-Hexadec-2-enoyl-CoA + FADH2 (R01279, EC 1.3.3.6, 1.3.8.7). Catalysed by acyl-CoA oxidase: ACOX3 (306718017), ACOX1 (306727105); acyl-CoA dehydrogenase: ACADM (306730823).
2. trans-Hexadec-2-enoyl-CoA <=> (S)-3-Hydroxyhexadecanoyl-CoA. (S)-3-Hydroxyhexadecanoyl-CoA <=> trans-Hexadec-2-enoyl-CoA + H2O (R04738, EC 4.2.1.17). Catalysed by enoyl-CoA hydratase: ECHS1 (306719906); enoyl-CoA hydratase / 3-hydroxyacyl-CoA dehydrogenase / 3,2-trans-enoyl-CoA isomerase: EHHADH (306721132); enoyl-CoA hydratase / long-chain 3-hydroxyacyl-CoA dehydrogenase: HADHA (306728102).
3. (S)-3-Hydroxyhexadecanoyl-CoA <=> 3-Oxopalmitoyl-CoA. (S)-3-Hydroxyhexadecanoyl-CoA + NAD+ <=> 3-Oxopalmitoyl-CoA + NADH + H+ (R04737, EC 1.1.1.211, 1.1.1.35). Catalysed by enoyl-CoA hydratase / 3-hydroxyacyl-CoA dehydrogenase / 3,2-trans-enoyl-CoA isomerase: EHHADH; enoyl-CoA hydratase / long-chain 3-hydroxyacyl-CoA dehydrogenase: HADHA.
4. 3-Oxopalmitoyl-CoA <=> Tetradecanoyl-CoA + Acetyl-CoA. Tetradecanoyl-CoA + Acetyl-CoA <=> CoA + 3-Oxopalmitoyl-CoA (R03991, EC 2.3.1.16). Catalysed by acetyl-CoA acyltransferase 2: ACAA2 (306731303).
5. Tetradecanoyl-CoA <=> trans-Tetradec-2-enoyl-CoA. Tetradecanoyl-CoA + FAD <=> trans-Tetradec-2-enoyl-CoA + FADH2 (R03990, EC 1.3.3.6, 1.3.8.7). Catalysed by acyl-CoA oxidase: ACOX3, ACOX1; acyl-CoA dehydrogenase: ACADM.
6. trans-Tetradec-2-enoyl-CoA <=> (S)-3-Hydroxytetradecanoyl-CoA. (S)-3-Hydroxytetradecanoyl-CoA <=> trans-Tetradec-2-enoyl-CoA + H2O (R04740, EC 4.2.1.17). Catalysed by enoyl-CoA hydratase: ECHS1; enoyl-CoA hydratase / 3-hydroxyacyl-CoA dehydrogenase / 3,2-trans-enoyl-CoA isomerase: EHHADH; enoyl-CoA hydratase / long-chain 3-hydroxyacyl-CoA dehydrogenase: HADHA.
7. (S)-3-Hydroxytetradecanoyl-CoA <=> 3-Oxotetradecanoyl-CoA. (S)-3-Hydroxytetradecanoyl-CoA + NAD+ <=> 3-Oxotetradecanoyl-CoA + NADH (R04739, EC 1.1.1.211, 1.1.1.35). Catalysed by enoyl-CoA hydratase / 3-hydroxyacyl-CoA dehydrogenase / 3,2-trans-enoyl-CoA isomerase: EHHADH; enoyl-CoA hydratase / long-chain 3-hydroxyacyl-CoA dehydrogenase: HADHA.
8. 3-Oxotetradecanoyl-CoA <=> Lauroyl-CoA + Acetyl-CoA. Lauroyl-CoA + Acetyl-CoA <=> CoA + 3-Oxotetradecanoyl-CoA (R03858, EC 2.3.1.16). Catalysed by acetyl-CoA acyltransferase 2: ACAA2.
9. Lauroyl-CoA <=> 2-trans-Dodecenoyl-CoA. Lauroyl-CoA + FAD <=> 2-trans-Dodecenoyl-CoA + FADH2 (R03857, EC 1.3.3.6, 1.3.8.7). Catalysed by acyl-CoA oxidase: ACOX3, ACOX1; acyl-CoA dehydrogenase: ACADM.
10. 2-trans-Dodecenoyl-CoA <=> (S)-3-Hydroxydodecanoyl-CoA. (S)-3-Hydroxydodecanoyl-CoA <=> 2-trans-Dodecenoyl-CoA + H2O (R04170, EC 4.2.1.17). Catalysed by enoyl-CoA hydratase: ECHS1; enoyl-CoA hydratase / 3-hydroxyacyl-CoA dehydrogenase / 3,2-trans-enoyl-CoA isomerase: EHHADH; enoyl-CoA hydratase / long-chain 3-hydroxyacyl-CoA dehydrogenase: HADHA.
11. (S)-3-Hydroxydodecanoyl-CoA <=> 3-Oxododecanoyl-CoA. (S)-3-Hydroxydodecanoyl-CoA + NAD+ <=> 3-Oxododecanoyl-CoA + NADH + H+ (R04741, EC 1.1.1.211, 1.1.1.35). Catalysed by enoyl-CoA hydratase / 3-hydroxyacyl-CoA dehydrogenase / 3,2-trans-enoyl-CoA isomerase: EHHADH; enoyl-CoA hydratase / long-chain 3-hydroxyacyl-CoA dehydrogenase: HADHA.
12. 3-Oxododecanoyl-CoA <=> Decanoyl-CoA + Acetyl-CoA. Decanoyl-CoA + Acetyl-CoA <=> CoA + 3-Oxododecanoyl-CoA (R04742, EC 2.3.1.16). Catalysed by acetyl-CoA acyltransferase 2: ACAA2.
13. Decanoyl-CoA <=> trans-Dec-2-enoyl-CoA. Decanoyl-CoA + FAD <=> trans-Dec-2-enoyl-CoA + FADH2 (R04754, EC 1.3.3.6, 1.3.8.7). Catalysed by acyl-CoA oxidase: ACOX3, ACOX1; acyl-CoA dehydrogenase: ACADM.
14. trans-Dec-2-enoyl-CoA <=> (S)-Hydroxydecanoyl-CoA. (S)-Hydroxydecanoyl-CoA <=> trans-Dec-2-enoyl-CoA + H2O (R04744, EC 4.2.1.17). Catalysed by enoyl-CoA hydratase: ECHS1; enoyl-CoA hydratase / 3-hydroxyacyl-CoA dehydrogenase / 3,2-trans-enoyl-CoA isomerase: EHHADH; enoyl-CoA hydratase / long-chain 3-hydroxyacyl-CoA dehydrogenase: HADHA.
15. (S)-Hydroxydecanoyl-CoA <=> 3-Oxodecanoyl-CoA. (S)-Hydroxydecanoyl-CoA + NAD+ <=> 3-Oxodecanoyl-CoA + NADH + H+ (R04743, EC 1.1.1.211, 1.1.1.35). Catalysed by enoyl-CoA hydratase / 3-hydroxyacyl-CoA dehydrogenase / 3,2-trans-enoyl-CoA isomerase: EHHADH; enoyl-CoA hydratase / long-chain 3-hydroxyacyl-CoA dehydrogenase: HADHA.
16. 3-Oxodecanoyl-CoA <=> Octanoyl-CoA + Acetyl-CoA. Octanoyl-CoA + Acetyl-CoA <=> CoA + 3-Oxodecanoyl-CoA (R03778, EC 2.3.1.16). Catalysed by acetyl-CoA acyltransferase 2: ACAA2.
17. Octanoyl-CoA <=> trans-Oct-2-enoyl-CoA. Octanoyl-CoA + FAD <=> trans-Oct-2-enoyl-CoA + FADH2 (R03777, EC 1.3.3.6, 1.3.8.7). Catalysed by acyl-CoA oxidase: ACOX3, ACOX1; acyl-CoA dehydrogenase: ACADM.
18. trans-Oct-2-enoyl-CoA <=> (S)-3-Hydroxyoctanoyl-CoA. (S)-3-Hydroxyoctanoyl-CoA <=> trans-Oct-2-enoyl-CoA + H2O (R04746, EC 4.2.1.17). Catalysed by enoyl-CoA hydratase: ECHS1; enoyl-CoA hydratase / 3-hydroxyacyl-CoA dehydrogenase / 3,2-trans-enoyl-CoA isomerase: EHHADH; enoyl-CoA hydratase / long-chain 3-hydroxyacyl-CoA dehydrogenase: HADHA.
19. (S)-3-Hydroxyoctanoyl-CoA <=> 3-Oxooctanoyl-CoA. (S)-3-Hydroxyoctanoyl-CoA + NAD+ <=> 3-Oxooctanoyl-CoA + NADH + H+ (R04745, EC 1.1.1.211, 1.1.1.35). Catalysed by enoyl-CoA hydratase / 3-hydroxyacyl-CoA dehydrogenase / 3,2-trans-enoyl-CoA isomerase: EHHADH; enoyl-CoA hydratase / long-chain 3-hydroxyacyl-CoA dehydrogenase: HADHA.
20. 3-Oxooctanoyl-CoA <=> Hexanoyl-CoA + Acetyl-CoA. Hexanoyl-CoA + Acetyl-CoA <=> CoA + 3-Oxooctanoyl-CoA (R04747, EC 2.3.1.16). Catalysed by acetyl-CoA acyltransferase 2: ACAA2.
21. Hexanoyl-CoA <=> trans-Hex-2-enoyl-CoA. Hexanoyl-CoA + FAD <=> trans-Hex-2-enoyl-CoA + FADH2 (R04751, EC 1.3.3.6, 1.3.8.7). Catalysed by acyl-CoA oxidase: ACOX3, ACOX1; acyl-CoA dehydrogenase: ACADM.
22. trans-Hex-2-enoyl-CoA <=> (S)-Hydroxyhexanoyl-CoA. (S)-Hydroxyhexanoyl-CoA <=> trans-Hex-2-enoyl-CoA + H2O (R04749, EC 4.2.1.17). Catalysed by enoyl-CoA hydratase: ECHS1; enoyl-CoA hydratase / 3-hydroxyacyl-CoA dehydrogenase / 3,2-trans-enoyl-CoA isomerase: EHHADH; enoyl-CoA hydratase / long-chain 3-hydroxyacyl-CoA dehydrogenase: HADHA.
23. (S)-Hydroxyhexanoyl-CoA <=> 3-Oxohexanoyl-CoA. (S)-Hydroxyhexanoyl-CoA + NAD+ <=> 3-Oxohexanoyl-CoA + NADH + H+ (R04748, EC 1.1.1.211, 1.1.1.35). Catalysed by enoyl-CoA hydratase / 3-hydroxyacyl-CoA dehydrogenase / 3,2-trans-enoyl-CoA isomerase: EHHADH; enoyl-CoA hydratase / long-chain 3-hydroxyacyl-CoA dehydrogenase: HADHA.
24. 3-Oxohexanoyl-CoA <=> Butanoyl-CoA + Acetyl-CoA. Acetyl-CoA + Butanoyl-CoA <=> CoA + 3-Oxohexanoyl-CoA (R01177, EC 2.3.1.16). Catalysed by acetyl-CoA acyltransferase 2: ACAA2.
25. Butanoyl-CoA <=> Crotonoyl-CoA. Butanoyl-CoA + FAD <=> FADH2 + Crotonoyl-CoA (R01175, EC 1.3.3.6, 1.3.8.7). Catalysed by acyl-CoA oxidase: ACOX3, ACOX1; acyl-CoA dehydrogenase: ACADM.
26. Crotonoyl-CoA <=> (S)-3-Hydroxybutanoyl-CoA. (S)-3-Hydroxybutanoyl-CoA <=> Crotonoyl-CoA + H2O (R03026, EC 4.2.1.17). Catalysed by enoyl-CoA hydratase: ECHS1; enoyl-CoA hydratase / 3-hydroxyacyl-CoA dehydrogenase / 3,2-trans-enoyl-CoA isomerase: EHHADH; enoyl-CoA hydratase / long-chain 3-hydroxyacyl-CoA dehydrogenase: HADHA.
27. (S)-3-Hydroxybutanoyl-CoA <=> Acetoacetyl-CoA. (S)-3-Hydroxybutanoyl-CoA + NAD+ <=> Acetoacetyl-CoA + NADH + H+ (R01975, EC 1.1.1.35). Catalysed by enoyl-CoA hydratase / 3-hydroxyacyl-CoA dehydrogenase / 3,2-trans-enoyl-CoA isomerase: EHHADH.
28. Acetoacetyl-CoA <=> Acetyl-CoA. 2 Acetyl-CoA <=> CoA + Acetoacetyl-CoA (R00238, EC 2.3.1.16). Catalysed by acetyl-CoA acyltransferase 2: ACAA2.

[Reaction sequence 3]
1. Acyl-CoA + Acetyl-CoA => 3-Oxoacyl-CoA. Acyl-CoA + Acetyl-CoA <=> CoA + 3-Oxoacyl-CoA (R00391, EC 2.3.1.16). Catalysed by acetyl-CoA acyltransferase 2: ACAA2.
2. 3-Oxoacyl-CoA => (3S)-3-Hydroxyacyl-CoA. (3S)-3-Hydroxyacyl-CoA + NAD+ <=> 3-Oxoacyl-CoA + NADH + H+ (R01778, EC 1.1.1.211). Catalysed by enoyl-CoA hydratase / long-chain 3-hydroxyacyl-CoA dehydrogenase: HADHA.
3. (3S)-3-Hydroxyacyl-CoA => trans-2,3-Dehydroacyl-CoA. (3S)-3-Hydroxyacyl-CoA <=> trans-2,3-Dehydroacyl-CoA + H2O (R02685, EC 4.2.1.17). Catalysed by enoyl-CoA hydratase: ECHS1; enoyl-CoA hydratase / long-chain 3-hydroxyacyl-CoA dehydrogenase: HADHA.
4. trans-2,3-Dehydroacyl-CoA => Acyl-CoA. Acyl-CoA + NADP+ <=> trans-2,3-Dehydroacyl-CoA + NADPH + H+ (R07162, EC 1.3.1.38). Catalysed by mitochondrial enoyl-[acyl-carrier protein] reductase / trans-2-enoyl-CoA reductase: MECR.
5. From the substrate of step 1: Butanoyl-CoA + Acetyl-CoA <=> 3-Oxohexanoyl-CoA. Reaction R01177 (ACAA2), as in step 24 of reaction sequence 2.
6. 3-Oxohexanoyl-CoA <=> (S)-Hydroxyhexanoyl-CoA. Reaction R04748 (EHHADH, HADHA), as in step 23 of reaction sequence 2.
7. (S)-Hydroxyhexanoyl-CoA <=> trans-Hex-2-enoyl-CoA. Reaction R04749 (ECHS1, EHHADH, HADHA), as in step 22 of reaction sequence 2.
8. trans-Hex-2-enoyl-CoA <=> Hexanoyl-CoA. trans-Hex-2-enoyl-CoA + NADPH + H+ <=> Hexanoyl-CoA + NADP+ (R06985, EC 1.3.1.38). Catalysed by mitochondrial enoyl-[acyl-carrier protein] reductase / trans-2-enoyl-CoA reductase: MECR.
9. Hexanoyl-CoA + Acetyl-CoA <=> 3-Oxooctanoyl-CoA. Reaction R04747 (ACAA2), as in step 20 of reaction sequence 2.
10. 3-Oxooctanoyl-CoA <=> (S)-3-Hydroxyoctanoyl-CoA. Reaction R04745 (EHHADH, HADHA), as in step 19 of reaction sequence 2.
11. (S)-3-Hydroxyoctanoyl-CoA <=> trans-Oct-2-enoyl-CoA. Reaction R04746 (ECHS1, EHHADH, HADHA), as in step 18 of reaction sequence 2.
12. trans-Oct-2-enoyl-CoA <=> Octanoyl-CoA. Octanoyl-CoA + NADP+ <=> trans-Oct-2-enoyl-CoA + NADPH + H+ (R03776, EC 1.3.1.38). Catalysed by mitochondrial enoyl-[acyl-carrier protein] reductase / trans-2-enoyl-CoA reductase: MECR.
13. Octanoyl-CoA + Acetyl-CoA <=> 3-Oxodecanoyl-CoA. Reaction R03778 (ACAA2), as in step 16 of reaction sequence 2.
14. 3-Oxodecanoyl-CoA <=> (S)-Hydroxydecanoyl-CoA. Reaction R04743 (EHHADH, HADHA), as in step 15 of reaction sequence 2.
15. (S)-Hydroxydecanoyl-CoA <=> trans-Dec-2-enoyl-CoA. Reaction R04744 (ECHS1, EHHADH, HADHA), as in step 14 of reaction sequence 2.
16. trans-Dec-2-enoyl-CoA <=> Decanoyl-CoA. Decanoyl-CoA + NADP+ <=> trans-Dec-2-enoyl-CoA + NADPH + H+ (R04753, EC 1.3.1.38). Catalysed by mitochondrial enoyl-[acyl-carrier protein] reductase / trans-2-enoyl-CoA reductase: MECR.
17. Decanoyl-CoA + Acetyl-CoA <=> 3-Oxododecanoyl-CoA. Reaction R04742 (ACAA2), as in step 12 of reaction sequence 2.
18. 3-Oxododecanoyl-CoA <=> (S)-3-Hydroxydodecanoyl-CoA. Reaction R04741 (EHHADH, HADHA), as in step 11 of reaction sequence 2.
19. (S)-3-Hydroxydodecanoyl-CoA <=> 2-trans-Dodecenoyl-CoA. Reaction R04170 (ECHS1, EHHADH, HADHA), as in step 10 of reaction sequence 2.
20. 2-trans-Dodecenoyl-CoA <=> Lauroyl-CoA. Lauroyl-CoA + NADP+ <=> 2-trans-Dodecenoyl-CoA + NADPH + H+ (R03856, EC 1.3.1.38). Catalysed by mitochondrial enoyl-[acyl-carrier protein] reductase / trans-2-enoyl-CoA reductase: MECR.
21. Lauroyl-CoA + Acetyl-CoA <=> 3-Oxotetradecanoyl-CoA. Reaction R03858 (ACAA2), as in step 8 of reaction sequence 2.
22. 3-Oxotetradecanoyl-CoA <=> (S)-3-Hydroxytetradecanoyl-CoA. Reaction R04739 (EHHADH, HADHA), as in step 7 of reaction sequence 2.
23. (S)-3-Hydroxytetradecanoyl-CoA <=> trans-Tetradec-2-enoyl-CoA. Reaction R04740 (ECHS1, EHHADH, HADHA), as in step 6 of reaction sequence 2.
24. trans-Tetradec-2-enoyl-CoA <=> Tetradecanoyl-CoA. Tetradecanoyl-CoA + NADP+ <=> trans-Tetradec-2-enoyl-CoA + NADPH + H+ (R03989, EC 1.3.1.38). Catalysed by mitochondrial enoyl-[acyl-carrier protein] reductase / trans-2-enoyl-CoA reductase: MECR.
25. Tetradecanoyl-CoA + Acetyl-CoA <=> 3-Oxopalmitoyl-CoA. Reaction R03991 (ACAA2), as in step 4 of reaction sequence 2.
26. 3-Oxopalmitoyl-CoA <=> (S)-3-Hydroxyhexadecanoyl-CoA. Reaction R04737 (EHHADH, HADHA), as in step 3 of reaction sequence 2.
27. (S)-3-Hydroxyhexadecanoyl-CoA <=> trans-Hexadec-2-enoyl-CoA. Reaction R04738 (ECHS1, EHHADH, HADHA), as in step 2 of reaction sequence 2.
28. trans-Hexadec-2-enoyl-CoA <=> Palmitoyl-CoA. Palmitoyl-CoA + NADP+ <=> trans-Hexadec-2-enoyl-CoA + NADPH + H+ (R01278, EC 1.3.1.38). Catalysed by mitochondrial enoyl-[acyl-carrier protein] reductase / trans-2-enoyl-CoA reductase: MECR.

[Reaction sequence 4 (genes listed for only part of it)]
1. Oxaloacetate + Acetyl-CoA <=> Citrate. Reaction R00351.
2. Citrate <=> Isocitrate. Citrate <=> cis-Aconitate + H2O (R01325, EC 4.2.1.3). Catalysed by aconitate hydratase: ACO2 (306718587), ACO1 (306731373). Then: Isocitrate <=> cis-Aconitate + H2O (R01900, EC 4.2.1.3). Catalysed by aconitate hydratase: ACO2, ACO1. Alternatively: Citrate <=> Isocitrate (R01324, EC 4.2.1.3). Catalysed by aconitate hydratase: ACO2, ACO1.
3. Isocitrate <=> 2-Oxoglutarate. Isocitrate + NADP+ <=> Oxalosuccinate + NADPH + H+ (R01899, EC 1.1.1.42). Catalysed by isocitrate dehydrogenase: IDH2 (306720180), IDH1 (306722978). Then: Oxalosuccinate <=> 2-Oxoglutarate + CO2 (R00268, EC 1.1.1.42). Catalysed by isocitrate dehydrogenase: IDH2, IDH1. Alternatively: Isocitrate + NADP+ <=> 2-Oxoglutarate + CO2 + NADPH + H+ (R00267, EC 1.1.1.42). Catalysed by isocitrate dehydrogenase: IDH2, IDH1. Alternatively: Isocitrate + NAD+ <=> 2-Oxoglutarate + CO2 + NADH + H+ (R00709, EC 1.1.1.41). Catalysed by isocitrate dehydrogenase (NAD+): IDH3B (306717304), IDH3A (306719319).

[Reaction sequence 5]
1. 2-Oxoglutarate + Enzyme N6-(lipoyl)lysine => [Dihydrolipoyllysine-residue succinyltransferase] S-succinyldihydrolipoyllysine. 2-Oxoglutarate + Thiamin diphosphate <=> 3-Carboxy-1-hydroxypropyl-ThPP + CO2 (R00621, EC 1.2.4.2). Catalysed by 2-oxoglutarate dehydrogenase E1 component: OGDHL (306720244), OGDH (306729875). Then: 3-Carboxy-1-hydroxypropyl-ThPP + Enzyme N6-(lipoyl)lysine <=> [Dihydrolipoyllysine-residue succinyltransferase] S-succinyldihydrolipoyllysine + Thiamin diphosphate (R03316, EC 1.2.4.2). Catalysed by 2-oxoglutarate dehydrogenase E1 component: OGDHL, OGDH. Alternatively: 2-Oxoglutarate + Enzyme N6-(lipoyl)lysine <=> [Dihydrolipoyllysine-residue succinyltransferase] S-succinyldihydrolipoyllysine + CO2 (R01700, EC 1.2.4.2). Catalysed by 2-oxoglutarate dehydrogenase E1 component: OGDHL, OGDH.
2. [Dihydrolipoyllysine-residue succinyltransferase] S-succinyldihydrolipoyllysine => Succinyl-CoA + Enzyme N6-(dihydrolipoyl)lysine. Succinyl-CoA + Enzyme N6-(dihydrolipoyl)lysine <=> CoA + [Dihydrolipoyllysine-residue succinyltransferase] S-succinyldihydrolipoyllysine (R02570, EC 2.3.1.61). Catalysed by 2-oxoglutarate dehydrogenase E2 component (dihydrolipoamide succinyltransferase): DLST (306722557).
3. Enzyme N6-(dihydrolipoyl)lysine <=> Enzyme N6-(lipoyl)lysine. Enzyme N6-(dihydrolipoyl)lysine + NAD+ <=> Enzyme N6-(lipoyl)lysine + NADH + H+ (R07618, EC 1.8.1.4). Catalysed by dihydrolipoyl dehydrogenase: DLD (306718506).
4. Succinyl-CoA <=> Succinate. GTP + Succinate + CoA <=> GDP + Orthophosphate + Succinyl-CoA (R00432, EC 6.2.1.4). Catalysed by succinyl-CoA synthetase alpha subunit: SUCLG1 (306718158); succinyl-CoA synthetase beta subunit: SUCLA2 (306721850). Alternatively: ITP + Succinate + CoA <=> IDP + Orthophosphate + Succinyl-CoA (R00727, EC 6.2.1.4). Catalysed by succinyl-CoA synthetase alpha subunit: SUCLG1; succinyl-CoA synthetase beta subunit: SUCLA2.
5. Succinate <=> Fumarate. Quinone + Succinate <=> Hydroquinone + Fumarate (R02164, EC 1.3.5.1). Catalysed by succinate dehydrogenase (ubiquinone) cytochrome b560 subunit: SDHC (306730195).
6. Fumarate <=> (S)-Malate. (S)-Malate <=> Fumarate + H2O (R01082, EC 4.2.1.2). Catalysed by fumarate hydratase, class II: FH (306716877).
7. (S)-Malate <=> Oxaloacetate. (S)-Malate + NAD+ <=> Oxaloacetate + NADH + H+ (R00342, EC 1.1.1.37). Catalysed by malate dehydrogenase: MDH2 (306727625).

[Reaction sequence 6]
1. L-Tyrosine <=> 3-Iodo-L-tyrosine. Hydroiodic acid + 3-Iodo-L-tyrosine <=> Iodine + L-Tyrosine (R03539, EC 1.11.1.8). Catalysed by thyroid peroxidase: TPO (306727624).
2. 3-Iodo-L-tyrosine <=> 3,5-Diiodo-L-tyrosine. Hydroiodic acid + 3,5-Diiodo-L-tyrosine <=> 3-Iodo-L-tyrosine + Iodine (R03973, EC 1.11.1.8). Catalysed by thyroid peroxidase: TPO.
3. 3,5-Diiodo-L-tyrosine <=> Triiodothyronine. 3-Iodo-L-tyrosine + 3,5-Diiodo-L-tyrosine + Hydrogen peroxide <=> Triiodothyronine + Dehydroalanine + 2 H2O (R03953, EC 1.11.1.8). Catalysed by thyroid peroxidase: TPO.
4. From the product of step 2: 3,5-Diiodo-L-tyrosine <=> Thyroxine. 2 3,5-Diiodo-L-tyrosine + Hydrogen peroxide <=> Thyroxine + Dehydroalanine + 2 H2O (R03208, EC 1.11.1.8). Catalysed by thyroid peroxidase: TPO.

[Reaction sequence 7]
1. 1-Phosphatidyl-D-myo-inositol <=> 1-Phosphatidyl-1D-myo-inositol 4-phosphate. ATP + 1-Phosphatidyl-D-myo-inositol <=> ADP + 1-Phosphatidyl-1D-myo-inositol 4-phosphate (R03361, EC 2.7.1.67). Catalysed by phosphatidylinositol 4-kinase B: PI4KB (306730120).
2. 1-Phosphatidyl-1D-myo-inositol 4-phosphate <=> 1-Phosphatidyl-D-myo-inositol 4,5-bisphosphate. ATP + 1-Phosphatidyl-1D-myo-inositol 4-phosphate <=> ADP + 1-Phosphatidyl-D-myo-inositol 4,5-bisphosphate (R03469, EC 2.7.1.68). Catalysed by 1-phosphatidylinositol-4-phosphate 5-kinase: PIP5K1C (306729666), PIP5K1A (306730121), PIP5K1B (306731809).
3. 1-Phosphatidyl-D-myo-inositol 4,5-bisphosphate <=> D-myo-Inositol 1,4,5-trisphosphate. 1-Phosphatidyl-D-myo-inositol 4,5-bisphosphate + H2O <=> D-myo-Inositol 1,4,5-trisphosphate + 1,2-Diacyl-sn-glycerol (R03435, EC 3.1.4.11). Catalysed by phosphatidylinositol phospholipase C, gamma-1: LOC306716960 (306716960), PLCG1 (306726092); phosphatidylinositol phospholipase C, delta: PLCD1 (306720402), PLCD4 (306722951), PLCD3 (306728983); phosphatidylinositol phospholipase C, beta: PLCB4 (306716209), PLCB2 (306725451), PLCB1 (306732237); phosphatidylinositol phospholipase C, gamma-2: PLCG2 (306724580); phosphatidylinositol phospholipase C, eta: PLCH1 (306721343), PLCH2 (306728182).
4. D-myo-Inositol 1,4,5-trisphosphate <=> 1D-myo-Inositol 1,3,4,5-tetrakisphosphate. ATP + D-myo-Inositol 1,4,5-trisphosphate <=> ADP + 1D-myo-Inositol 1,3,4,5-tetrakisphosphate (R03433, EC 2.7.1.127). Catalysed by 1D-myo-inositol-triphosphate 3-kinase: ITPKB (306716198), ITPKA (306722057).

[Reaction sequence 8]
1. Dimethylallyl diphosphate + Isopentenyl diphosphate <=> Geranyl diphosphate. Dimethylallyl diphosphate + Isopentenyl diphosphate <=> Diphosphate + Geranyl diphosphate (R01658, EC 2.5.1.1). Catalysed by geranylgeranyl diphosphate synthase, type III: GGPS1 (306732478).
2. Geranyl diphosphate + Isopentenyl diphosphate <=> trans,trans-Farnesyl diphosphate. Geranyl diphosphate + Isopentenyl diphosphate <=> Diphosphate + trans,trans-Farnesyl diphosphate (R02003, EC 2.5.1.10). Catalysed by geranylgeranyl diphosphate synthase, type III: GGPS1.
3. trans,trans-Farnesyl diphosphate + Isopentenyl diphosphate <=> Geranylgeranyl diphosphate. trans,trans-Farnesyl diphosphate + Isopentenyl diphosphate <=> Diphosphate + Geranylgeranyl diphosphate (R02061, EC 2.5.1.29). Catalysed by geranylgeranyl diphosphate synthase, type III: GGPS1.

[Reaction sequence 9]
1. 1D-myo-Inositol 1,3,4-trisphosphate <=> 1D-myo-Inositol 1,3,4,6-tetrakisphosphate. ATP + 1D-myo-Inositol 1,3,4-trisphosphate <=> ADP + 1D-myo-Inositol 1,3,4,6-tetrakisphosphate (R03429, EC 2.7.1.159). Catalysed by inositol-1,3,4-trisphosphate 5/6-kinase / inositol-tetrakisphosphate 1-kinase: ITPK1 (306722348).
2. 1D-myo-Inositol 1,3,4,6-tetrakisphosphate <=> 1D-myo-Inositol 1,3,4,5,6-pentakisphosphate. ATP + 1D-myo-Inositol 1,3,4,6-tetrakisphosphate <=> ADP + 1D-myo-Inositol 1,3,4,5,6-pentakisphosphate (R03478, EC 2.7.1.140). Catalysed by inositol-polyphosphate multikinase: IPMK (306719664).
3. 1D-myo-Inositol 1,3,4,5,6-pentakisphosphate <=> Phytic acid. Phytic acid + ADP <=> 1D-myo-Inositol 1,3,4,5,6-pentakisphosphate + ATP (R05202, EC 2.7.1.158). Catalysed by inositol-pentakisphosphate 2-kinase: IPPK (306724232).

[Reaction sequence 10]
1. (Gal)2 (GlcA)1 (Xyl)1 (Ser)1 <=> (Gal)2 (GalNAc)1 (GlcA)1 (Xyl)1 (Ser)1. UDP-N-acetyl-D-galactosamine + G00157 <=> UDP + G00158 (R05929, EC 2.4.1.174). Catalysed by chondroitin sulfate N-acetylgalactosaminyltransferase 1/2: CSGALNACT1 (306717426).
2. (Gal)2 (GalNAc)1 (GlcA)1 (Xyl)1 (Ser)1 <=> (Gal)2 (GalNAc)1 (GlcA)2 (Xyl)1 (Ser)1. UDP-D-glucuronate + G00158 <=> UDP + G00159 (R05931, EC 2.4.1.226). Catalysed by chondroitin polymerizing factor: CHPF (306723042).
3. (Gal)2 (GalNAc)1 (GlcA)2 (Xyl)1 (Ser)1 <=> (Gal)2 (GalNAc)2 (GlcA)2 (Xyl)1 (Ser)1. UDP-N-acetyl-D-galactosamine + G00159 <=> UDP + G00160 (R05932, EC 2.4.1.175). Catalysed by chondroitin polymerizing factor: CHPF.

[Reaction sequence 11]
1. L-Arginine <=> Guanidinoacetate. L-Arginine + Glycine <=> L-Ornithine + Guanidinoacetate (R00565, EC 2.1.4.1). Catalysed by glycine amidinotransferase: GATM (306720176).
2. Guanidinoacetate <=> Creatine. S-Adenosyl-L-methionine + Guanidinoacetate <=> S-Adenosyl-L-homocysteine + Creatine (R01883, EC 2.1.1.2). Catalysed by guanidinoacetate N-methyltransferase: GAMT (306729796).
3. Creatine <=> Phosphocreatine. ATP + Creatine <=> ADP + Phosphocreatine (R01881, EC 2.7.3.2). Catalysed by creatine kinase: CKMT1A (306719486), CKB (306722485), CKMT2 (306731196).
4. Phosphocreatine <=> Creatinine. Phosphocreatine <=> Creatinine + Orthophosphate (R07420). Non-enzymatic.

[Reaction sequence 12 (genes listed for only part of it)]
1. IMP <=> N6-(1,2-Dicarboxyethyl)-AMP. GTP + IMP + L-Aspartate <=> GDP + Orthophosphate + N6-(1,2-Dicarboxyethyl)-AMP (R01135, EC 6.3.4.4). Catalysed by adenylosuccinate synthase: ADSS1 (306722103), ADSS2 (306732367).
2. N6-(1,2-Dicarboxyethyl)-AMP <=> AMP. Reaction R01083.
3. AMP <=> ADP. ATP + AMP <=> 2 ADP (R00127, EC 2.7.4.3). Catalysed by adenylate kinase: AK6 (306731518).
4. ADP <=> ATP. Reaction R00331.

[Reaction sequence 13 (genes listed for only part of it)]
1. alpha-D-Glucose <=> alpha-D-Glucose 6-phosphate. ATP + alpha-D-Glucose <=> ADP + alpha-D-Glucose 6-phosphate (R01786, EC 2.7.1.1). Catalysed by hexokinase: LOC306719340 (306719340), HK1 (306719341), HK3 (306721081), HK2 (306729913).
2. alpha-D-Glucose 6-phosphate <=> D-Glucose 1-phosphate. D-Glucose 1-phosphate <=> alpha-D-Glucose 6-phosphate (R00959, EC 5.4.2.2). Catalysed by phosphoglucomutase: PGM1 (306723795).
3. D-Glucose 1-phosphate <=> UDP-glucose. Reaction R00289.

[Reaction sequence 14]
1. Lactosylceramide <=> Lc3Cer. UDP-N-acetyl-D-glucosamine + Lactosylceramide <=> UDP + Lc3Cer (R05971, EC 2.4.1.206). Catalysed by beta-1,3-N-acetylglucosaminyltransferase 5: B3GNT5 (306721290).
2. Lc3Cer <=> Lc4Cer. UDP-D-galactose + Lc3Cer <=> UDP + Lc4Cer (R06006, EC 2.4.1.86). Catalysed by beta-1,3-galactosyltransferase 1: B3GALT1 (306723044); beta-1,3-galactosyltransferase 2: LOC306723463 (306723463).

[Reaction sequence 15 (genes listed for only part of it)]
1. Choline <=> Choline phosphate. ATP + Choline <=> ADP + Choline phosphate (R01021, EC 2.7.1.32). Catalysed by choline/ethanolamine kinase: CHKA (306725362).
2. Choline phosphate <=> CDP-choline. CTP + Choline phosphate <=> Diphosphate + CDP-choline (R01890, EC 2.7.7.15). Catalysed by choline-phosphate cytidylyltransferase: PCYT1B (306720351), PCYT1A (306721600).
3. CDP-choline <=> Phosphatidylcholine. Reaction R01321.

[Reaction sequence 16 (genes listed for only part of it)]
1. Betaine <=> N,N-Dimethylglycine. Betaine + L-Homocysteine <=> N,N-Dimethylglycine + L-Methionine (R02821, EC 2.1.1.5). Catalysed by betaine-homocysteine S-methyltransferase: LOC306731163 (306731163).
2. N,N-Dimethylglycine <=> Sarcosine. Reaction R01565.
3. Sarcosine <=> Glycine. Sarcosine + Tetrahydrofolate + Electron-transferring flavoprotein <=> Glycine + 5,10-Methylenetetrahydrofolate + Reduced electron-transferring flavoprotein (R00611, EC 1.5.8.3). Catalysed by sarcosine dehydrogenase: SARDH (306727972).

[Reaction sequence 17 (genes listed for only part of it)]
1. C22970 <=> C22971. Reaction R13398.
2. C22971 <=> C22963. C22971 + H2O <=> C22963 + Ethanolamine phosphate (R13399, EC 3.1.-.-). Catalysed by ethanolamine phosphate phosphodiesterase: MPPE1 (306716407).
3. C22963 <=> C22964. C22963 + H2O <=> C22964 + Unsaturated fatty acid (R13394, EC 3.1.1.-). Catalysed by post-GPI attachment to proteins factor 3: PGAP3 (306728938).
4. C22964 <=> C22965. Reaction R13396.

[Reaction sequence 18 (genes listed for only part of it)]
1. D-Mannose <=> D-Mannose 6-phosphate. ATP + D-Mannose <=> ADP + D-Mannose 6-phosphate (R01326, EC 2.7.1.1). Catalysed by hexokinase: LOC306719340, HK1, HK3, HK2.
2. D-Mannose 6-phosphate <=> D-Mannose 1-phosphate (R01818, EC 5.4.2.8). Catalysed by phosphomannomutase: PMM1 (306718388).
3. D-Mannose 1-phosphate <=> GDP-mannose. Reaction R00885.

[Reaction sequence 19 (genes listed for only part of it)]
1. Dolichyl phosphate <=> N-Acetyl-D-glucosaminyldiphosphodolichol. Reaction R05969.
2. N-Acetyl-D-glucosaminyldiphosphodolichol <=> N,N'-Chitobiosyldiphosphodolichol. UDP-N-acetyl-D-glucosamine + N-Acetyl-D-glucosaminyldiphosphodolichol <=> UDP + N,N'-Chitobiosyldiphosphodolichol (R05970, EC 2.4.1.141). Catalysed by beta-1,4-N-acetylglucosaminyltransferase: LOC306724708 (306724708), LOC306724709 (306724709); beta-1,4-N-acetylglucosaminyltransferase: ALG14 (306723566).
3. N,N'-Chitobiosyldiphosphodolichol <=> (GlcNAc)2 (Man)1 (PP-Dol)1. GDP-D-mannose + N,N'-Chitobiosyldiphosphodolichol <=> GDP + G00003 (R05972, EC 2.4.1.142). Catalysed by beta-1,4-mannosyltransferase: ALG1 (306725752).
4. (GlcNAc)2 (Man)1 (PP-Dol)1 <=> (GlcNAc)2 (Man)2 (PP-Dol)1. GDP-D-mannose + G00003 <=> GDP + G00004 (R05973, EC 2.4.1.132). Catalysed by alpha-1,3/alpha-1,6-mannosyltransferase: ALG2 (306716954).
5. (GlcNAc)2 (Man)2 (PP-Dol)1 <=> (GlcNAc)2 (Man)3 (PP-Dol)1. GDP-D-mannose + G00004 <=> GDP + G00005 (R06238, EC 2.4.1.257). Catalysed by alpha-1,3/alpha-1,6-mannosyltransferase: ALG2.
6. (GlcNAc)2 (Man)3 (PP-Dol)1 <=> (GlcNAc)2 (Man)4 (PP-Dol)1. G00005 + GDP-D-mannose <=> G10526 + GDP (R06127, EC 2.4.1.131). Catalysed by alpha-1,2-mannosyltransferase: ALG11 (306720435).
7. (GlcNAc)2 (Man)4 (PP-Dol)1 <=> (GlcNAc)2 (Man)5 (PP-Dol)1. G10526 + GDP-D-mannose <=> G00006 + GDP (R06128, EC 2.4.1.131). Catalysed by alpha-1,2-mannosyltransferase: ALG11.
8. (GlcNAc)2 (Man)5 (PP-Dol)1 <=> (GlcNAc)2 (Man)6 (PP-Dol)1. Reaction R06258.

The pathway described above: Metabolic pathways - Caprimulgus europaeus (Eurasian nightjar)
KEGG pathway ceur01100
Class: Pathway map
